salmonella.xml.me (danielhyduke/cobrapy): tRNA Charging
Organism: Salmonella enterica subsp. enterica serovar Typhimurium str. LT2
20 reactions and 21 genes.

1. Alanyl tRNA synthetase (ALATRS), EC 6.1.1.7
   L-Alanine + tRNA-Ala + ATP => L-Alanyl-tRNA-Ala + Diphosphate + AMP  (cytoplasm)
   Genes: alaS [STM2827]

2. Arginyl tRNA synthetase (ARGTRS), EC 6.1.1.19
   ATP + L-Arginine + tRNA-Arg => Diphosphate + AMP + L-Arginyl-tRNA-Arg  (cytoplasm)
   Genes: argS [STM1909]

3. Asparaginyl tRNA synthetase (ASNTRS), EC 6.1.1.22
   L-Asparagine + ATP + tRNA-Asn => Diphosphate + AMP + H + L-Asparaginyl-tRNA-Asn  (cytoplasm)
   Genes: asnS [STM1000]

4. Aspartyl tRNA synthetase (ASPTRS), EC 6.1.1.12, 6.1.1.23
   L-Aspartate + ATP + tRNA-Asp => Diphosphate + AMP + L-Aspartyl-tRNA-Asp  (cytoplasm)
   Genes: aspS [STM1901]

5. Cysteinyl tRNA synthetase (CYSTRS), EC 6.1.1.15, 6.1.1.16
   tRNA-Cys + ATP + L-Cysteine => L-Cysteinyl-tRNA-Cys + Diphosphate + AMP  (cytoplasm)
   Genes: cysS [STM0537]

6. Glutaminyl tRNA synthetase (GLNTRS), EC 6.1.1.18
   ATP + tRNA-Gln + L-Glutamine => Diphosphate + L-Glutaminyl-tRNA-Gln + AMP  (cytoplasm)
   Genes: glnS [STM0686]

7. Glycyl tRNA synthetase (GLYTRS), EC 6.1.1.14
   Glycine + tRNA-Gly + ATP => Glycyl-tRNA-Gly + Diphosphate + AMP  (cytoplasm)
   Genes: glyS [STM3655] and glyQ [STM3656]

8. Histidyl tRNA synthetase (HISTRS), EC 6.1.1.21
   L-Histidine + tRNA-His + ATP => L-Histidyl-tRNA-His + Diphosphate + AMP  (cytoplasm)
   Genes: hisS [STM2522]

9. Isoleucyl tRNA synthetase (ILETRS), EC 6.1.1.5
   tRNA-Ile + ATP + L-Isoleucine => Diphosphate + AMP + L-Isoleucyl-tRNA-Ile  (cytoplasm)
   Genes: ileS [STM0046]

10. Leucyl tRNA synthetase (LEUTRS), EC 6.1.1.4
   tRNA-Leu + ATP + L-Leucine => AMP + L-Leucyl-tRNA-Leu + Diphosphate  (cytoplasm)
   Genes: leuS [STM0648]

11. Lysyl tRNA synthetase (LYSTRS), EC 6.1.1.6
   tRNA-Lys + ATP + L-Lysine => Diphosphate + AMP + L-Lysine-tRNA-Lys  (cytoplasm)
   Genes: lysS [STM3040]

12. Methionyl tRNA synthetase (METTRS), EC 6.1.1.10
   ATP + L-Methionine + tRNA-Met => Diphosphate + AMP + L-Methionyl-tRNA-Met  (cytoplasm)
   Genes: metG [STM2155]

13. Methionyl tRNA formyltransferase (FMETTRS), EC 2.1.2.9
   L-Methionyl-tRNA-Met + 10-Formyltetrahydrofolate => 5-6-7-8-Tetrahydrofolate + N-Formylmethionyl-tRNA + H  (cytoplasm)
   Genes: fmt [STM3407]

14. Phenylalanyl tRNA synthetase (PHETRS), EC 6.1.1.20
   ATP + tRNA-Phe + L-Phenylalanine => L-Phenylalanyl-tRNA-Phe + AMP + Diphosphate  (cytoplasm)
   Genes: pheT [STM1338] and pheS [STM1337]

15. Prolyl tRNA synthetase (PROTRS), EC 6.1.1.15
   tRNA-Pro + L-Proline + ATP => Diphosphate + L-Prolyl-tRNA-Pro + AMP  (cytoplasm)
   Genes: proS [STM0242]

16. Seryl tRNA synthetase (SERTRS), EC 6.1.1.11
   ATP + tRNA-Ser + L-Serine => Diphosphate + AMP + L-Seryl-tRNA-Ser  (cytoplasm)
   Genes: serS [STM0963]

17. Seryl tRNA synthetase selenocystein (SERTRS2), EC 6.1.1.11
   ATP + tRNA-SeCys + L-Serine => Diphosphate + AMP + L-Seryl-tRNA-Sec  (cytoplasm)
   Genes: serS [STM0963]

18. selenocysteine synthase (SELCYSS), EC 2.9.1.1
   Selenophosphate + L-Seryl-tRNA-Sec => L-Selenocysteinyl-tRNA-Sec + H + Phosphate  (cytoplasm)
   Genes: selA [STM3683]

19. Threonyl tRNA synthetase (THRTRS), EC 6.1.1.3
   L-Threonine + tRNA-Thr + ATP => L-Threonyl-tRNA-Thr + Diphosphate + AMP  (cytoplasm)
   Genes: thrS [STM1333]

20. Tryptophanyl tRNA synthetase (TRPTRS), EC 6.1.1.2
   ATP + L-Tryptophan + tRNA-Trp => Diphosphate + AMP + L-Tryptophanyl-tRNA-Trp  (cytoplasm)
   Genes: trpS [STM3481]